AGORA2 Escherichia coli 199900 1: Vitamin B2 metabolism
Organism: Escherichia coli 199900 1
15 reactions and 17 genes.

- D-ribulose 5-phosphate(2-) → 3,4-dihydroxy-2-butanone 4-phosphate + Formate + H+ in the cytosol. 3,4-Dihydroxy-2-butanone-4-phosphate synthase (EC 4.1.99.12), encoded by 1116130.3.3491_6.peg.
- 4-(1-D-Ribitylamino)-5-aminouracil + 3,4-dihydroxy-2-butanone 4-phosphate → 6,7-Dimethyl-8-(1-D-ribityl)lumazine + 2 H2O + phosphate in the cytosol. riboflavin synthase (EC 2.5.1.9), encoded by 1116130.3.831_8.peg.
- 2 6,7-Dimethyl-8-(1-D-ribityl)lumazine → 4-(1-D-Ribitylamino)-5-aminouracil + Riboflavin in the cytosol. riboflavin synthase (EC 2.5.1.9), encoded by 1116130.3.2151_10.peg.
- CTP + Riboflavin ⇌ CDP + FMN + H+ in the cytosol. CTP:riboflavin 5-phosphotransferase, encoded by WP_001739626.1.
- ATP + FMN + H+ → FAD + Diphosphate in the cytosol. FMN Adenylyltransferase (EC 2.7.7.2), encoded by 1116130.3.293_19_17.peg.
- FMN + H+ + NADH → Reduced FMN + NAD+ in the cytosol. FMN reductase (EC 1.5.1.29), encoded by WP_001028095.1 or EC1999001_RS16750.
- ATP + Riboflavin → ADP + FMN + H+ in the cytosol. Riboflavin Kinase (EC 2.7.1.26), encoded by 1116130.3.293_19_17.peg.
- 2,5-Diamino-6-(ribosylamino)-4-(3H)-pyrimidinone 5-phosphate + H2O + H+ → 5-Amino-6-(5-phosphoribosylamino)uracil + Ammonium in the cytosol. diaminohydroxyphosphoribosylaminopryrimidine deaminase (25drapp) (EC 3.5.4.26), encoded by 1116130.3.830_2_5.peg.
- 5-Amino-6-(5-phosphoribosylamino)uracil + H+ + NADPH → 5-Amino-6-(5-phosphoribitylamino)uracil + NADP+ in the cytosol. 5-amino-6-(5-phosphoribosylamino)uracil reductase (EC 1.1.1.193), encoded by 1116130.3.830_2_5.peg.
- 5-Amino-6-(5-phosphoribitylamino)uracil + H2O → 4-(1-D-Ribitylamino)-5-aminouracil + phosphate in the cytosol. pyrimidine phosphatase (EC 3.1.3.-), no gene assigned.
- 4 Fe2+ + 4 H+ + O2 → 4 Fe3+ + 2 H2O in the cytosol. Ferroxidase (EC 1.16.3.1), encoded by EC1999001_RS17375.
- GTP + 3 H2O → 2,5-Diamino-6-hydroxy-4-(5-phosphoribosylamino)-pyrimidine + Formate + 2 H+ + Diphosphate in the cytosol. GTP cyclohydrolase II (EC 3.5.4.25), encoded by 1116130.3.1785.peg.
- 2,5-Diamino-6-hydroxy-4-(5-phosphoribosylamino)-pyrimidine + H2O + H+ → 5-Amino-6-(5-phosphoribosylamino)uracil + Ammonium in the cytosol. diaminohydroxyphosphoribosylaminopyrimidine deaminase (EC 3.5.4.26), encoded by (EC1999001_RS19545 and EC1999001_RS19545) or (EC1999001_RS08015 or WP_001739600.1).
- ATP + GTP → AMP + Guanosine 3-diphosphate 5-triphosphate + H+ in the cytosol. GTP diphosphokinase (EC 2.7.6.5), encoded by EC1999001_RS08515 or EC1999001_RS04160.
- H2O + NMN → phosphate + N-Ribosylnicotinamide in the cytosol. 5-Nucleotidase (dTMP) (EC 3.1.3.35, 3.1.3.5, 3.1.3.89), encoded by EC1999001_RS19225 or EC1999001_RS0125565.

Genes: 1116130.3.830_2_5.peg, 1116130.3.3491_6.peg, EC1999001_RS19545, EC1999001_RS08015, WP_001739600.1, EC1999001_RS17375, 1116130.3.293_19_17.peg, WP_001028095.1, EC1999001_RS16750, 1116130.3.1785.peg, EC1999001_RS08515, EC1999001_RS04160, EC1999001_RS19225, EC1999001_RS0125565, WP_001739626.1, 1116130.3.831_8.peg, 1116130.3.2151_10.peg